Transport, Outer Membrane Porin in an organism or community that the file does not name (part 2 of 2)
Subsystem of SRR9220244.asm1 (Gibbons-Lab/2021_microbiome_course_data), a genome-scale metabolic model of an organism or community that the file does not name. It holds 282 reactions and 12 genes.
The model file names no subsystems; reactions are grouped by the subsystem or pathway that their identifiers have in BiGG, VMH, KEGG or MetaCyc, so a group may be only a fragment of its pathway.

reaction | equation | compartment | EC | gene rule | PMID
Glyceraldehyde transport via diffusion (extracellular to periplasm) | D-Glyceraldehyde [extracellular space] ⇌ D-Glyceraldehyde [periplasm] | several | - | k141_130_25 or k141_159_67 or k141_22_21 or k141_253_1 or k141_34_20 | -
Glycine betaine transport via diffusion (extracellular to periplasm) | Glycine betaine [extracellular space] ⇌ Glycine betaine [periplasm] | several | - | k141_130_25 or k141_159_67 or k141_22_21 or k141_253_1 or k141_34_20 | -
Glycerol-2-phosphate transport via diffusion (extracellular to periplasm) | Glycerol 2-phosphate [extracellular space] ⇌ Glycerol 2-phosphate [periplasm] | several | - | k141_130_25 or k141_159_67 or k141_22_21 or k141_253_1 or k141_34_20 | -
Glycerol-3-phosphate transport via diffusion (extracellular to periplasm) | Glycerol 3-phosphate [extracellular space] ⇌ Glycerol 3-phosphate [periplasm] | several | - | k141_130_25 or k141_159_67 or k141_22_21 or k141_253_1 or k141_34_20 | -
D-glycerate transport via diffusion (extracellular to periplasm) | (R)-Glycerate [extracellular space] ⇌ (R)-Glycerate [periplasm] | several | - | k141_130_25 or k141_159_67 or k141_22_21 or k141_253_1 or k141_34_20 | -
Glycolate transport via diffusion (extracellular to periplasm) | Glycolate [extracellular space] ⇌ Glycolate [periplasm] | several | - | k141_130_25 or k141_159_67 or k141_22_21 or k141_253_1 or k141_34_20 | -
Glycerol transport via diffusion (extracellular to periplasm) | Glycerol [extracellular space] ⇌ Glycerol [periplasm] | several | - | k141_130_25 or k141_159_67 or k141_22_21 or k141_253_1 or k141_34_20 | -
Glycine transport via diffusion (extracellular to periplasm) | Glycine [extracellular space] ⇌ Glycine [periplasm] | several | - | k141_130_25 or k141_159_67 or k141_22_21 or k141_253_1 or k141_34_20 | -
GMP transport via diffusion (extracellular to periplasm) | GMP [extracellular space] ⇌ GMP [periplasm] | several | - | k141_130_25 or k141_159_67 or k141_22_21 or k141_253_1 or k141_34_20 | -
Guanosine transport via diffusion (extracellular to periplasm) | Guanosine [extracellular space] ⇌ Guanosine [periplasm] | several | - | k141_130_25 or k141_159_67 or k141_22_21 or k141_253_1 or k141_34_20 | -
Glutathione transport via diffusion (extracellular to periplasm) | Reduced glutathione [extracellular space] ⇌ Reduced glutathione [periplasm] | several | - | k141_130_25 or k141_159_67 or k141_22_21 or k141_253_1 or k141_34_20 | -
GTP transport via diffusion (extracellular to periplasm) | GTP [extracellular space] ⇌ GTP [periplasm] | several | - | k141_130_25 or k141_159_67 or k141_22_21 or k141_253_1 or k141_34_20 | -
Hydrogen peroxide transport via diffusion (external) | Hydrogen peroxide [extracellular space] ⇌ Hydrogen peroxide [periplasm] | several | - | k141_130_25 or k141_159_67 or k141_22_21 or k141_253_1 or k141_34_20 (can also be spontaneous) | -
H2O transport via diffusion (extracellular to periplasm) | H2O [extracellular space] ⇌ H2O [periplasm] | several | - | k141_130_25 or k141_159_67 or k141_22_21 or k141_233_169 or k141_253_1 or k141_254_65 or k141_34_20 (can also be spontaneous) | -
H2s transport via diffusion (extracellular to periplasm) | Hydrogen sulfide [extracellular space] ⇌ Hydrogen sulfide [periplasm] | several | - | k141_130_25 or k141_159_67 or k141_22_21 or k141_253_1 or k141_34_20 | -
Hydrogen transport via diffusion (extracellular to periplasm) | Hydrogen [extracellular space] ⇌ Hydrogen [periplasm] | several | - | k141_130_25 or k141_159_67 or k141_22_21 or k141_253_1 or k141_34_20 or (k141_130_96 and k141_233_154) | -
3-hydroxycinnamic acid transport via diffusion (extracellular to periplasm) | 3-hydroxycinnamic acid [extracellular space] ⇌ 3-hydroxycinnamic acid [periplasm] | several | - | k141_130_25 or k141_159_67 or k141_22_21 or k141_253_1 or k141_34_20 | -
Mercury (Hg+2) transport via diffusion (extracellular to periplasm) | Mercury charged 2 [extracellular space] ⇌ Mercury charged 2 [periplasm] | several | - | k141_130_25 or k141_159_67 or k141_22_21 or k141_253_1 or k141_34_20 | -
L-histidine transport via diffusion (extracellular to periplasm) | L-Histidine [extracellular space] ⇌ L-Histidine [periplasm] | several | - | k141_130_25 or k141_159_67 or k141_22_21 or k141_253_1 or k141_34_20 | -
L-homoserine transport via diffusion (extracellular to periplasm) | L-Homoserine [extracellular space] ⇌ L-Homoserine [periplasm] | several | - | k141_130_25 or k141_159_67 or k141_22_21 or k141_253_1 or k141_34_20 | -
3-(3-hydroxyphenyl)propionate transport via diffusion (extracellular to periplasm) | 3-(3-hydroxy-phenyl)propionate [extracellular space] ⇌ 3-(3-hydroxy-phenyl)propionate [periplasm] | several | - | k141_130_25 or k141_159_67 or k141_22_21 or k141_253_1 or k141_34_20 | -
Hexanoate transport via diffusion (extracellular to periplasm) | Hexanoate (n-C6:0) [extracellular space] ⇌ Hexanoate (n-C6:0) [periplasm] | several | - | k141_130_25 or k141_159_67 or k141_22_21 or k141_253_1 or k141_34_20 | -
Hypoxanthine transport via diffusion (extracellular to periplasm) | Hypoxanthine [extracellular space] ⇌ Hypoxanthine [periplasm] | several | - | k141_130_25 or k141_159_67 or k141_22_21 or k141_253_1 or k141_34_20 | -
Proton transport via diffusion (extracellular to periplasm) | H+ [extracellular space] ⇌ H+ [periplasm] | several | - | k141_130_25 or k141_159_67 or k141_22_21 or k141_253_1 or k141_34_20 | -
Citrate transport via diffusion extracellular to periplasm | Isocitrate [extracellular space] ⇌ Isocitrate [periplasm] | several | - | k141_130_25 or k141_22_21 or k141_253_1 or k141_34_20 | -
L-idonate transport via diffusion (extracellular to periplasm) | L-Idonate [extracellular space] ⇌ L-Idonate [periplasm] | several | - | k141_130_25 or k141_159_67 or k141_22_21 or k141_253_1 or k141_34_20 | -
L-isoleucine transport via diffusion (extracellular to periplasm) | L-Isoleucine [extracellular space] ⇌ L-Isoleucine [periplasm] | several | - | k141_130_25 or k141_159_67 or k141_22_21 or k141_253_1 or k141_34_20 | -
IMP transport via diffusion (extracellular to periplasm) | IMP [extracellular space] ⇌ IMP [periplasm] | several | - | k141_130_25 or k141_159_67 or k141_22_21 or k141_253_1 or k141_34_20 | -
Indole transport via diffusion (extracellular to periplasm) | Indole [extracellular space] ⇌ Indole [periplasm] | several | - | k141_130_25 or k141_159_67 or k141_22_21 or k141_253_1 or k141_34_20 | -
Inositol transport via diffusion (extracellular to periplasm) | Myo-Inositol [extracellular space] ⇌ Myo-Inositol [periplasm] | several | - | k141_130_25 or k141_159_67 or k141_22_21 or k141_253_1 or k141_34_20 | -
Isethionate transport via diffusion (extracellular to periplasm) | Isethionic acid [extracellular space] ⇌ Isethionic acid [periplasm] | several | - | k141_130_25 or k141_159_67 or k141_22_21 or k141_253_1 or k141_34_20 | -
Potassium transport via diffusion (extracellular to periplasm) | Potassium [extracellular space] ⇌ Potassium [periplasm] | several | - | k141_130_25 or k141_159_67 or k141_22_21 or k141_253_1 or k141_34_20 | -
L-alanyl-D-glutamate transport via diffusion (extracellular to periplasm) | L-alanine-D-glutamate [extracellular space] ⇌ L-alanine-D-glutamate [periplasm] | several | - | k141_130_25 or k141_22_21 or k141_253_1 or k141_34_20 | -
L-alanyl-L-glutamate transport via diffusion (extracellular to periplasm) | L-alanine-L-glutamate [extracellular space] ⇌ L-alanine-L-glutamate [periplasm] | several | - | k141_130_25 or k141_22_21 or k141_253_1 or k141_34_20 | -
Lactose transport via diffusion (extracellular to periplasm) | Lactose [extracellular space] ⇌ Lactose [periplasm] | several | - | k141_130_25 or k141_159_67 or k141_22_21 or k141_253_1 or k141_34_20 | -
L-leucine transport via diffusion (extracellular to periplasm) | L-Leucine [extracellular space] ⇌ L-Leucine [periplasm] | several | - | k141_130_25 or k141_159_67 or k141_22_21 or k141_253_1 or k141_34_20 | -
Lipoate transport via diffusion (extracellular to periplasm) | Lipoate [extracellular space] ⇌ Lipoate [periplasm] | several | - | k141_130_25 or k141_22_21 or k141_253_1 or k141_34_20 | -
L-lysine transport via diffusion (extracellular to periplasm) | L-Lysine [extracellular space] ⇌ L-Lysine [periplasm] | several | - | k141_130_25 or k141_159_67 or k141_22_21 or k141_253_1 or k141_34_20 | -
L-Lyxose transport via diffusion (extracellular to periplasm) | L-Lyxose [extracellular space] ⇌ L-Lyxose [periplasm] | several | - | k141_130_25 or k141_159_67 or k141_22_21 or k141_253_1 or k141_34_20 | -
L-lactate transport via diffusion (extracellular to periplasm) | L-Lactate [extracellular space] ⇌ L-Lactate [periplasm] | several | - | k141_130_25 or k141_159_67 or k141_22_21 or k141_253_1 or k141_34_20 | -
D-Malate transport via diffusion (extracellular to periplasm) | D-Malate [extracellular space] ⇌ D-Malate [periplasm] | several | - | k141_130_25 or k141_159_67 or k141_22_21 or k141_253_1 or k141_34_20 | -
Malate transport via diffusion (extracellular to periplasm) | L-Malate [extracellular space] ⇌ L-Malate [periplasm] | several | - | k141_130_25 or k141_159_67 or k141_22_21 or k141_253_1 or k141_34_20 | -
Mannose 6-phosphate transport via diffusion (extracellular to periplasm) | D-Mannose 6-phosphate [extracellular space] ⇌ D-Mannose 6-phosphate [periplasm] | several | - | k141_130_25 or k141_159_67 or k141_22_21 or k141_253_1 or k141_34_20 | -
2-O-alpha-mannosyl-D-glycerate transport via diffusion (extracellular to periplasm) | 2(alpha-D-Mannosyl)-D-glycerate [extracellular space] ⇌ 2(alpha-D-Mannosyl)-D-glycerate [periplasm] | several | - | k141_130_25 or k141_159_67 or k141_22_21 or k141_253_1 or k141_34_20 | -
D-mannose transport via diffusion (extracellular to periplasm) | D-Mannose [extracellular space] ⇌ D-Mannose [periplasm] | several | - | k141_130_25 or k141_159_67 or k141_22_21 or k141_253_1 or k141_34_20 | -
Melibiose transport via diffusion (extracellular to periplasm) | Melibiose [extracellular space] ⇌ Melibiose [periplasm] | several | - | k141_130_25 or k141_159_67 or k141_22_21 or k141_253_1 or k141_34_20 | -
Methanol transport via diffusion (extracellular to periplasm) | Methanol [extracellular space] ⇌ Methanol [periplasm] | several | - | k141_130_25 or k141_22_21 or k141_253_1 or k141_34_20 (can also be spontaneous) | -
D-methionine transport via diffusion (extracellular to periplasm) | D-Methionine [extracellular space] ⇌ D-Methionine [periplasm] | several | - | k141_130_25 or k141_159_67 or k141_22_21 or k141_253_1 or k141_34_20 | -
L-methionine S-oxide diffusion (extracellular) | L-Methionine Sulfoxide [extracellular space] ⇌ L-Methionine Sulfoxide [periplasm] | several | - | k141_130_25 or k141_159_67 or k141_22_21 or k141_253_1 or k141_34_20 | -
L-methionine R-oxide diffusion (extracellular) | L-methionine-R-sulfoxide [extracellular space] ⇌ L-methionine-R-sulfoxide [periplasm] | several | - | k141_130_25 or k141_159_67 or k141_22_21 or k141_253_1 or k141_34_20 | -
L-methionine transport via diffusion (extracellular to periplasm) | L-Methionine [extracellular space] ⇌ L-Methionine [periplasm] | several | - | k141_130_25 or k141_159_67 or k141_22_21 or k141_253_1 or k141_34_20 | -
Magnesium (Mg+2) transport via diffusion (extracellular to periplasm) | Magnesium [extracellular space] ⇌ Magnesium [periplasm] | several | - | k141_130_25 or k141_159_67 or k141_22_21 or k141_253_1 or k141_34_20 | -
S-methyl-L-methionine transport via diffusion (extracellular to periplasm) | S-Methyl-L-methionine [extracellular space] ⇌ S-Methyl-L-methionine [periplasm] | several | - | k141_130_25 or k141_159_67 or k141_22_21 or k141_253_1 or k141_34_20 | -
Mannitol transport via diffusion (extracellular to periplasm) | D-Mannitol [extracellular space] ⇌ D-Mannitol [periplasm] | several | - | k141_130_25 or k141_159_67 or k141_22_21 or k141_253_1 or k141_34_20 | -
Manganese (Mn+2) transport via diffusion (extracellular to periplasm) | Manganese [extracellular space] ⇌ Manganese [periplasm] | several | - | k141_130_25 or k141_159_67 or k141_22_21 or k141_253_1 or k141_34_20 | -
Molybdate transport via diffusion (extracellular to periplasm) | Molybdate [extracellular space] ⇌ Molybdate [periplasm] | several | - | k141_130_25 or k141_159_67 or k141_22_21 or k141_253_1 or k141_34_20 | -
Methanesulfonate transport via diffusion (extracellular to periplasm) | Methanesulfonate [extracellular space] ⇌ Methanesulfonate [periplasm] | several | - | k141_130_25 or k141_159_67 or k141_22_21 or k141_253_1 or k141_34_20 | -
Nitrious oxide transport via diffusion (extracellular to periplasm) | Nitrous oxide [extracellular space] ⇌ Nitrous oxide [periplasm] | several | - | k141_130_25 or k141_159_67 or k141_22_21 or k141_253_1 or k141_34_20 | -
Nicotinic acid transport via diffusion (extracellular to periplasm) | Nicotinate [extracellular space] ⇌ Nicotinate [periplasm] | several | - | k141_130_25 or k141_159_67 or k141_22_21 or k141_253_1 or k141_34_20 | -
Sodium transport via diffusion (extracellular to periplasm) | Sodium [extracellular space] ⇌ Sodium [periplasm] | several | - | k141_130_25 or k141_159_67 or k141_22_21 or k141_253_1 or k141_34_20 | -
Ammonia transport via diffusion (extracellular to periplasm) | Ammonium [extracellular space] ⇌ Ammonium [periplasm] | several | - | k141_130_25 or k141_159_67 or k141_22_21 or k141_253_1 or k141_34_20 (can also be spontaneous) | -
Nickel transport via diffusion (extracellular to periplasm) | Nickel [extracellular space] ⇌ Nickel [periplasm] | several | - | k141_130_25 or k141_159_67 or k141_22_21 or k141_253_1 or k141_34_20 | -
NMN transport via diffusion (extracellular to periplasm) | NMN [extracellular space] ⇌ NMN [periplasm] | several | - | k141_130_25 or k141_159_67 or k141_22_21 or k141_253_1 or k141_34_20 | -
Nitrite transport via diffusion (extracellular to periplasm) | Nitrite [extracellular space] ⇌ Nitrite [periplasm] | several | - | k141_130_25 or k141_159_67 or k141_22_21 or k141_253_1 or k141_34_20 | -
Nitrate transport via diffusion (extracellular to periplasm) | Nitrate [extracellular space] ⇌ Nitrate [periplasm] | several | - | k141_130_25 or k141_159_67 or k141_22_21 or k141_253_1 or k141_34_20 | -
Nitric oxide transport via diffusion (extracellular to periplasm) | Nitric oxide [extracellular space] ⇌ Nitric oxide [periplasm] | several | - | k141_130_25 or k141_159_67 or k141_22_21 or k141_253_1 or k141_34_20 | -
Superoxide anion transport via diffusion (extracellular to periplasm) | Superoxide anion [extracellular space] ⇌ Superoxide anion [periplasm] | several | - | k141_130_25 or k141_159_67 or k141_22_21 or k141_253_1 or k141_34_20 | -
Oxygen transport via diffusion (extracellular to periplasm) | O2 [extracellular space] ⇌ O2 [periplasm] | several | - | k141_130_25 or k141_159_67 or k141_22_21 or k141_253_1 or k141_34_20 (can also be spontaneous) | -
Oxaloacetate transport via diffusion extracellular to periplasm | Oxaloacetate [extracellular space] ⇌ Oxaloacetate [periplasm] | several | 5.3.2.2 | k141_130_25 or k141_22_21 or k141_253_1 or k141_34_20 | -
Octanoate transport via diffusion (extracellular to periplasm) | Octanoate (n-C8:0) [extracellular space] ⇌ Octanoate (n-C8:0) [periplasm] | several | - | k141_130_25 or k141_159_67 or k141_22_21 or k141_253_1 or k141_34_20 | -
Ornithine transport via diffusion (extracellular to periplasm) | Ornithine [extracellular space] ⇌ Ornithine [periplasm] | several | - | k141_130_25 or k141_159_67 or k141_22_21 or k141_253_1 or k141_34_20 | -
Orotate transport via diffusion (extracellular to periplasm) | Orotate [extracellular space] ⇌ Orotate [periplasm] | several | - | k141_130_25 or k141_159_67 or k141_22_21 or k141_253_1 or k141_34_20 | -
Phenethylacetaldehyde transport via diffusion (extracellular to periplasm) | Phenylacetaldehyde [extracellular space] ⇌ Phenylacetaldehyde [periplasm] | several | - | k141_130_25 or k141_159_67 or k141_22_21 or k141_253_1 or k141_34_20 | -
Phenethylamine transport via diffusion (extracellular to periplasm) | Phenethylamine [extracellular space] ⇌ Phenethylamine [periplasm] | several | - | k141_130_25 or k141_159_67 or k141_22_21 or k141_253_1 or k141_34_20 | -
Phosphoenolpyruvate transport via diffusion extracellular to periplasm | Phosphoenolpyruvate [extracellular space] ⇌ Phosphoenolpyruvate [periplasm] | several | - | k141_130_25 or k141_22_21 or k141_253_1 or k141_34_20 | -
L-phenylalanine transport via diffusion (extracellular to periplasm) | L-Phenylalanine [extracellular space] ⇌ L-Phenylalanine [periplasm] | several | - | k141_130_25 or k141_159_67 or k141_22_21 or k141_253_1 or k141_34_20 | -
Phosphate transport via diffusion (extracellular to periplasm) | Phosphate [extracellular space] ⇌ Phosphate [periplasm] | several | - | k141_130_25 or k141_159_67 or k141_22_21 or k141_253_1 or k141_34_20 | -
Pantothenate transport via diffusion (extracellular to periplasm) | (R)-Pantothenate [extracellular space] ⇌ (R)-Pantothenate [periplasm] | several | - | k141_130_25 or k141_159_67 or k141_22_21 or k141_253_1 or k141_34_20 | -
Propanal transport via diffusion (extracellular to periplasm) | Propanal [extracellular space] ⇌ Propanal [periplasm] | several | - | k141_130_25 or k141_159_67 or k141_22_21 or k141_253_1 or k141_34_20 | -
Propionate transport via diffusion | Propionate (n-C3:0) [extracellular space] ⇌ Propionate (n-C3:0) [periplasm] | several | - | k141_130_25 or k141_159_67 or k141_22_21 or k141_253_1 or k141_34_20 | -
3-phenylpropionate transport via diffusion (extracellular to periplasm) | Phenylpropanoate [extracellular space] ⇌ Phenylpropanoate [periplasm] | several | - | k141_130_25 or k141_159_67 or k141_22_21 or k141_253_1 or k141_34_20 | -
Phosphonate transport via diffusion (extracellular to periplasm) | Phosphonate [extracellular space] ⇌ Phosphonate [periplasm] | several | - | k141_130_25 or k141_159_67 or k141_22_21 or k141_253_1 or k141_34_20 | -
L-Prolinylglycine transport via diffusion (extracellular to periplasm) | L-Prolinylglycine [extracellular space] ⇌ L-Prolinylglycine [periplasm] | several | - | k141_130_25 or k141_159_67 or k141_22_21 or k141_253_1 or k141_34_20 | -
L-proline transport via diffusion (extracellular to periplasm) | L-Proline [extracellular space] ⇌ L-Proline [periplasm] | several | - | k141_130_25 or k141_159_67 or k141_22_21 or k141_253_1 or k141_34_20 | -
Phospho-L-serine transport via diffusion (extracellular to periplasm) | O-Phospho-L-serine [extracellular space] ⇌ O-Phospho-L-serine [periplasm] | several | - | k141_130_25 or k141_159_67 or k141_22_21 or k141_253_1 or k141_34_20 | -
Pseudouridine transport via diffusion (extracellular to periplasm) | Pseudouridine [extracellular space] ⇌ Pseudouridine [periplasm] | several | - | k141_130_25 or k141_22_21 or k141_253_1 or k141_34_20 | -
Putrescine transport via diffusion (extracellular to periplasm) | Putrescine [extracellular space] ⇌ Putrescine [periplasm] | several | - | k141_130_25 or k141_159_67 or k141_22_21 or k141_253_1 or k141_34_20 | -
Pyridoxamine transport via diffusion (extracellular) | Pyridoxamine [extracellular space] ⇌ Pyridoxamine [periplasm] | several | - | k141_130_25 or k141_22_21 or k141_253_1 or k141_34_20 | -
Pyridoxine transport via diffusion (extracellular) | Pyridoxine [extracellular space] ⇌ Pyridoxine [periplasm] | several | - | k141_130_25 or k141_22_21 or k141_253_1 or k141_34_20 | -
Pyridoxal transport via diffusion (extracellular) | Pyridoxal [extracellular space] ⇌ Pyridoxal [periplasm] | several | - | k141_130_25 or k141_22_21 or k141_253_1 or k141_34_20 | -
Pyruvate transport via diffusion (extracellular to periplasm) | Pyruvate [extracellular space] ⇌ Pyruvate [periplasm] | several | - | k141_130_25 or k141_159_67 or k141_22_21 or k141_253_1 or k141_34_20 | -
Quinate transport via diffusion (extracellular to periplasm) | Quinate [extracellular space] ⇌ Quinate [periplasm] | several | - | k141_130_25 or k141_22_21 or k141_253_1 or k141_34_20 | -
Ribose 5-phosphate transport via diffusion (extracellular to periplasm) | Alpha-D-Ribose 5-phosphate [extracellular space] ⇌ Alpha-D-Ribose 5-phosphate [periplasm] | several | - | k141_130_25 or k141_159_67 or k141_22_21 or k141_253_1 or k141_34_20 | -
Raffinose transport transport via diffusion extracellular to periplasm | Raffinose [extracellular space] ⇌ Raffinose [periplasm] | several | - | k141_130_25 or k141_22_21 or k141_253_1 or k141_34_20 | -
Ribose transport via diffusion (extracellular to periplasm) | D-Ribose [extracellular space] ⇌ D-Ribose [periplasm] | several | - | k141_130_25 or k141_159_67 or k141_22_21 or k141_253_1 or k141_34_20 | -
L-rhamnose transport via diffusion (extracellular to periplasm) | L-Rhamnose [extracellular space] ⇌ L-Rhamnose [periplasm] | several | - | k141_130_25 or k141_159_67 or k141_22_21 or k141_253_1 or k141_34_20 | -
D-sorbitol transport via diffusion (extracellular to periplasm) | D-Sorbitol [extracellular space] ⇌ D-Sorbitol [periplasm] | several | - | k141_130_25 or k141_159_67 or k141_22_21 or k141_253_1 or k141_34_20 | -
Selenate transport via diffusion (extracellular to periplasm) | Selenate [extracellular space] ⇌ Selenate [periplasm] | several | - | k141_130_25 or k141_22_21 or k141_253_1 or k141_34_20 | -
L-serine transport via diffusion (extracellular to periplasm) | L-Serine [extracellular space] ⇌ L-Serine [periplasm] | several | - | k141_130_25 or k141_159_67 or k141_22_21 or k141_253_1 or k141_34_20 | -
Shikimate transport via diffusion (extracellular to periplasm) | Shikimate [extracellular space] ⇌ Shikimate [periplasm] | several | - | k141_130_25 or k141_159_67 or k141_22_21 or k141_253_1 or k141_34_20 | -
Selenite transport via diffusion (extracellular to periplasm) | Selenite [extracellular space] ⇌ Selenite [periplasm] | several | - | k141_130_25 or k141_22_21 or k141_253_1 or k141_34_20 | -
Sulfite transport via diffusion (extracellular to periplasm) | Sulfite [extracellular space] ⇌ Sulfite [periplasm] | several | - | k141_130_25 or k141_159_67 or k141_22_21 or k141_253_1 or k141_34_20 | -
Sulfate transport via diffusion (extracellular to periplasm) | Sulfate [extracellular space] ⇌ Sulfate [periplasm] | several | - | k141_130_25 or k141_159_67 or k141_22_21 or k141_253_1 or k141_34_20 | -
Spermidine transport via diffusion (extracellular to periplasm) | Spermidine [extracellular space] ⇌ Spermidine [periplasm] | several | - | k141_130_25 or k141_159_67 or k141_22_21 or k141_253_1 or k141_34_20 | -
Succinate transport via diffusion (extracellular to periplasm) | Succinate [extracellular space] ⇌ Succinate [periplasm] | several | - | k141_130_25 or k141_159_67 or k141_22_21 or k141_253_1 or k141_34_20 | -
Sucrose transport transport via diffusion (extracellular to periplasm) | Sucrose [extracellular space] ⇌ Sucrose [periplasm] | several | - | k141_130_25 or k141_22_21 or k141_253_1 or k141_34_20 | -
Sucrose transport via permease | Sucrose [periplasm] → Sucrose [cytosol] | several | - | k141_237_2 | -
Sulfoaceate transport via diffusion (extracellular to periplasm) | Sulfoacetate [extracellular space] ⇌ Sulfoacetate [periplasm] | several | - | k141_130_25 or k141_159_67 or k141_22_21 or k141_253_1 or k141_34_20 | -
D Tagatose transport via diffusion extracellular to periplasm | D-Tagatose [extracellular space] ⇌ D-Tagatose [periplasm] | several | - | k141_130_25 or k141_22_21 or k141_253_1 or k141_34_20 | -
D-tartrate transport via diffusion (extracellular to periplasm) | D-tartrate [extracellular space] ⇌ D-tartrate [periplasm] | several | - | k141_130_25 or k141_22_21 or k141_253_1 or k141_34_20 | -
Tartrate transport via diffusion (extracellular to periplasm) | L-tartrate [extracellular space] ⇌ L-tartrate [periplasm] | several | - | k141_130_25 or k141_159_67 or k141_22_21 or k141_253_1 or k141_34_20 | -
Taurine transport via diffusion (extracellular to periplasm) | Taurine [extracellular space] ⇌ Taurine [periplasm] | several | - | k141_130_25 or k141_159_67 or k141_22_21 or k141_253_1 or k141_34_20 | -
Thiocyanate transport via diffusion (extracellular to periplasm) | Thiocyanate [extracellular space] ⇌ Thiocyanate [periplasm] | several | - | k141_130_25 or k141_159_67 or k141_22_21 or k141_253_1 or k141_34_20 | -
Tetrathionate transport via diffusion extracellular to periplasm | Tetrathionate [extracellular space] ⇌ Tetrathionate [periplasm] | several | - | k141_130_25 or k141_22_21 or k141_253_1 or k141_34_20 | -
Thymidine transport via diffusion (extracellular to periplasm) | Thymidine [extracellular space] ⇌ Thymidine [periplasm] | several | - | k141_130_25 or k141_159_67 or k141_22_21 or k141_253_1 or k141_34_20 | -
Thiamine transport via diffusion (extracellular to periplasm) | Thiamin [extracellular space] ⇌ Thiamin [periplasm] | several | - | k141_130_25 or k141_159_67 or k141_22_21 or k141_253_1 or k141_34_20 | -
Phospho-L-threonine transport via diffusion (extracellular to periplasm) | L-Threonine O-3-phosphate [extracellular space] ⇌ L-Threonine O-3-phosphate [periplasm] | several | - | k141_130_25 or k141_159_67 or k141_22_21 or k141_253_1 or k141_34_20 | -
L-threonine transport via diffusion (extracellular to periplasm) | L-Threonine [extracellular space] ⇌ L-Threonine [periplasm] | several | - | k141_130_25 or k141_159_67 or k141_22_21 or k141_253_1 or k141_34_20 | -
Thymine transport via diffusion (extracellular to periplasm) | Thymine [extracellular space] ⇌ Thymine [periplasm] | several | - | k141_130_25 or k141_159_67 or k141_22_21 or k141_253_1 or k141_34_20 | -
Trimethylamine N-oxide transport via diffusion (extracellular to periplasm) | Trimethylamine N-oxide [extracellular space] ⇌ Trimethylamine N-oxide [periplasm] | several | - | k141_130_25 or k141_159_67 or k141_22_21 or k141_253_1 or k141_34_20 | -
Trimethylamine transport via diffusion (extracellular to periplasm) | Trimethylamine [extracellular space] ⇌ Trimethylamine [periplasm] | several | - | k141_130_25 or k141_159_67 or k141_22_21 or k141_253_1 or k141_34_20 | -
Trehalose transport via diffusion (extracellular to periplasm) | Trehalose [extracellular space] ⇌ Trehalose [periplasm] | several | - | k141_130_25 or k141_159_67 or k141_22_21 or k141_253_1 or k141_34_20 | -
L-tryptophan transport via diffusion (extracellular to periplasm) | L-Tryptophan [extracellular space] ⇌ L-Tryptophan [periplasm] | several | - | k141_130_25 or k141_159_67 or k141_22_21 or k141_253_1 or k141_34_20 | -
Thiosulfate transport via diffusion (extracellular to periplasm) | Thiosulfate [extracellular space] ⇌ Thiosulfate [periplasm] | several | - | k141_130_25 or k141_159_67 or k141_22_21 or k141_253_1 or k141_34_20 | -
Tetracycline transport via diffusion (extracellular to periplasm) | Tetracycline [extracellular space] ⇌ Tetracycline [periplasm] | several | - | k141_130_25 or k141_22_21 or k141_253_1 or k141_34_20 | -
Tyramine transport via diffusion (extracellular to periplasm) | Tyramine [extracellular space] ⇌ Tyramine [periplasm] | several | - | k141_130_25 or k141_159_67 or k141_22_21 or k141_253_1 or k141_34_20 | -
Phopho-L-tyrosine transport via diffusion (extracellular to periplasm) | Phosphotyrosine [extracellular space] ⇌ Phosphotyrosine [periplasm] | several | - | k141_130_25 or k141_159_67 or k141_22_21 or k141_253_1 or k141_34_20 | -
L-tyrosine transport via diffusion (extracellular to periplasm) | L-Tyrosine [extracellular space] ⇌ L-Tyrosine [periplasm] | several | - | k141_130_25 or k141_159_67 or k141_22_21 or k141_253_1 or k141_34_20 | -
UDP-N-acetyl-D-glucosamine transport via diffusion (extracellular to periplasm) | UDP-N-acetyl-D-glucosamine [extracellular space] ⇌ UDP-N-acetyl-D-glucosamine [periplasm] | several | - | k141_130_25 or k141_159_67 or k141_22_21 or k141_253_1 or k141_34_20 | -
UDP-N-acetyl-D-galactosamine transport via diffusion (extracellular to periplasm) | UDP-N-acetyl-D-galactosamine [extracellular space] ⇌ UDP-N-acetyl-D-galactosamine [periplasm] | several | - | k141_130_25 or k141_159_67 or k141_22_21 or k141_253_1 or k141_34_20 | -
UDPgalactose transport via diffusion (extracellular to periplasm) | UDPgalactose [extracellular space] ⇌ UDPgalactose [periplasm] | several | - | k141_130_25 or k141_159_67 or k141_22_21 or k141_253_1 or k141_34_20 | -
UDP-D-glucuronate transport via diffusion (extracellular to periplasm) | UDP-D-glucuronate [extracellular space] ⇌ UDP-D-glucuronate [periplasm] | several | - | k141_130_25 or k141_159_67 or k141_22_21 or k141_253_1 or k141_34_20 | -
UDPglucose transport via diffusion (extracellular to periplasm) | UDPglucose [extracellular space] ⇌ UDPglucose [periplasm] | several | - | k141_130_25 or k141_159_67 or k141_22_21 or k141_253_1 or k141_34_20 | -
UMP transport via diffusion (extracellular to periplasm) | UMP [extracellular space] ⇌ UMP [periplasm] | several | - | k141_130_25 or k141_159_67 or k141_22_21 or k141_253_1 or k141_34_20 | -
Uric acid transport | Urate [extracellular space] ⇌ Urate [periplasm] | several | - | k141_130_25 or k141_22_21 or k141_253_1 or k141_34_20 | -
Uracil transport via diffusion (extracellular to periplasm) | Uracil [extracellular space] ⇌ Uracil [periplasm] | several | - | k141_130_25 or k141_159_67 or k141_22_21 or k141_253_1 or k141_34_20 | -
Urea transport via diffusion (extracellular to periplasm) | Urea [extracellular space] ⇌ Urea [periplasm] | several | - | k141_130_25 or k141_159_67 or k141_22_21 or k141_253_1 or k141_34_20 | -
L-valine transport via diffusion (extracellular to periplasm) | L-Valine [extracellular space] ⇌ L-Valine [periplasm] | several | - | k141_130_25 or k141_159_67 or k141_22_21 or k141_253_1 or k141_34_20 | -
Xanthine transport via diffusion (extracellular to periplasm) | Xanthine [extracellular space] ⇌ Xanthine [periplasm] | several | - | k141_130_25 or k141_159_67 or k141_22_21 or k141_253_1 or k141_34_20 | -
XMP transport via diffusion (extracellular to periplasm) | Xanthosine 5'-phosphate [extracellular space] ⇌ Xanthosine 5'-phosphate [periplasm] | several | - | k141_130_25 or k141_159_67 or k141_22_21 or k141_253_1 or k141_34_20 | -
Xanthosine transport via diffusion (extracellular to periplasm) | Xanthosine [extracellular space] ⇌ Xanthosine [periplasm] | several | - | k141_130_25 or k141_159_67 or k141_22_21 or k141_253_1 or k141_34_20 | -
L-xylulose transport via diffusion (extracellular to periplasm) | L-Xylulose [extracellular space] ⇌ L-Xylulose [periplasm] | several | - | k141_130_25 or k141_159_67 or k141_22_21 or k141_253_1 or k141_34_20 | -
D-xylose transport via diffusion (extracellular to periplasm) | D-Xylose [extracellular space] ⇌ D-Xylose [periplasm] | several | - | k141_130_25 or k141_159_67 or k141_22_21 or k141_253_1 or k141_34_20 | -
Zinc (Zn+2) transport via diffusion (extracellular to periplasm) | Zinc [extracellular space] ⇌ Zinc [periplasm] | several | - | k141_130_25 or k141_159_67 or k141_22_21 or k141_253_1 or k141_34_20 | -